Pathway: Oxidative phosphorylation - Paraburkholderia sp. DD10
KEGG pathway padd00190
Organism: Paraburkholderia sp. DD10 (Prokaryotes > Bacteria > Betaproteobacteria > Paraburkholderia)
Derived from the reference map by orthology, which does not show that the pathway is active here.
Only part of this genome's gene assignments is listed here.
Class: Metabolism > Energy metabolism

Reactions:
Ubiquinone + NADH + H+ => Ubiquinol + NAD+. Ubiquinone + NADH + H+ + 4 H+ <=> Ubiquinol + NAD+ + 4 H+ (R11945, EC 7.1.1.2). Catalysed by NADH-quinone oxidoreductase subunit E: nuoE (ACOCG7_17305); NADH-quinone oxidoreductase subunit F: nuoF (ACOCG7_17310); NADH-quinone oxidoreductase subunit H: nuoH (ACOCG7_17320); NADH-quinone oxidoreductase subunit I: nuoI (ACOCG7_17325); NADH-quinone oxidoreductase subunit K: nuoK (ACOCG7_17335); NADH-quinone oxidoreductase subunit L: nuoL (ACOCG7_17340); NADH-quinone oxidoreductase subunit N: nuoN (ACOCG7_17350).

Other genes on the map:
cydX (ACOCG7_32375): cytochrome bd-I ubiquinol oxidase subunit X [K00424; EC 7.1.1.7]
ppk1 (ACOCG7_25440): polyphosphate kinase [K00937; EC 2.7.4.1]
atpE (ACOCG7_30340): F-type H+-transporting ATPase subunit c [K02110]
atpA (ACOCG7_30325): F-type H+/Na+-transporting ATPase subunit alpha [K02111; EC 7.1.2.2, 7.2.2.1]
atpD (ACOCG7_30315): F-type H+/Na+-transporting ATPase subunit beta [K02112; EC 7.1.2.2, 7.2.2.1]
ACOCG7_30330: F0F1 ATP synthase subunit delta [K02113]
atpG (ACOCG7_30320): F-type H+-transporting ATPase subunit gamma [K02115]
cyoE (ACOCG7_32315): heme o synthase [K02257; EC 2.5.1.141]
ppk2 (ACOCG7_02650): polyphosphate kinase [K22468; EC 2.7.4.34]

Modules complete in this genome:
NADH:quinone oxidoreductase, prokaryotes (M00144)
F-type ATPase, prokaryotes and chloroplasts (M00157)
